Selenocompound metabolism in Acidovorax ebreus (strain TPSY)
Subsystem of Path2Models BMID000000141422, a genome-scale metabolic model of Acidovorax ebreus (strain TPSY). It holds 11 reactions and 14 genes.
The model assigns no subsystems; reactions are grouped by the KEGG pathway of their KEGG reaction, so a group may be only a fragment of its pathway. Arrows are two-way because the pipeline did not curate directions.

1. Hydrogen selenide:NADP+ oxidoreductase (MNXR15372_i), EC 1.8.1.2, 1.8.1.9
   2 H(+) + 3 H2O + 3 NADP(+) + hydrogen selenide ⇌ 5 H(+) + selenous acid + 3 NADPH  (intracellular)
   Genes: Dtpsy_1933 or Dtpsy_2721

2. R09367 (MNXR61124_i)
   H(+) + selenous acid + 4 glutathione ⇌ glutathione disulfide(2-) + 3 H2O + selenodiglutathione(2-)  (intracellular)

3. ATP:selenide, water phosphotransferase (MNXR4805_i), EC 2.7.9.3
   H2O + ATP + hydrogen selenide ⇌ H(+) + selenophosphate + AMP + phosphate  (intracellular)
   Genes: Dtpsy_2802 or MetaCyc_GHOO_2847_MONOMER

4. selenophosphate:L-seryl-tRNASec selenium transferase (MNXR55909_i), EC 2.9.1.1
   H(+) + phosphate + L-selenocysteinyl-tRNA(Sec) ⇌ selenophosphate + L-seryl-tRNA(Sec)  (intracellular)

5. L-selenocysteine selenide-lyase (L-alanine-forming) (MNXR57189_i), EC 4.4.1.16
   H(+) + L-alanine zwitterion + an oxidized electron acceptor + hydrogen selenide ⇌ AH2 + L-selenocysteine zwitterion  (intracellular)
   Genes: Dtpsy_2340

6. ATP:selenate adenylyltransferase (MNXR55908_i), EC 2.7.7.4
   2 H(+) + selenic acid + ATP ⇌ 2 H(+) + diphosphate(3-) + adenosine 5'-phosphoselenate  (intracellular)
   Genes: Dtpsy_1930 or Dtpsy_1931 or MetaCyc_GHOO_1962_MONOMER or MetaCyc_GHOO_1963_MONOMER

7. Selenomethionine:tRNAMet ligase (AMP-forming) (MNXR59708_i), EC 6.1.1.10
   diphosphate(3-) + AMP + Sem-tRNA(Met) ⇌ L-selenomethionine + ATP + tRNA(Met)  (intracellular)
   Genes: Dtpsy_2806

8. 5-methyltetrahydropteroyltri-L-glutamate:L-selenohomocysteine Se-methyltransferase (MNXR61122_i), EC 2.1.1.13, 2.1.1.14
   5 H(+) + L-selenomethionine + tetrahydropteroyltri-L-glutamate(4-) ⇌ 5 H(+) + selenohomocysteine + 5-methyltetrahydropteroyltri-L-glutamate(4-)  (intracellular)
   Genes: Dtpsy_0102 or Dtpsy_0165 or Dtpsy_2084

9. Selenocystathionine L-homocysteine-lyase (deaminating) (MNXR15847_i), EC 4.4.1.8
   2 H(+) + NH4(+) + pyruvate + selenohomocysteine ⇌ 2 H(+) + L-selenocystathionine + H2O  (intracellular)
   Genes: Dtpsy_1601

10. Se-methyl-L-selenocysteine methaneselenol-lyase (deaminating; pyruvate-forming) (MNXR61123_i), EC 4.4.1.16
   H2O + Se-methyl-L-selenocysteine zwitterion ⇌ NH4(+) + pyruvate + methylselenol  (intracellular)
   Genes: Dtpsy_2340

11. methaneselenol:NADP+ oxidoreductase (MNXR61128_i), EC 1.8.1.9
   2 H2O + 2 NADP(+) + methylselenol ⇌ 2 H(+) + Methylselenic acid + 2 NADPH  (intracellular)
   Genes: Dtpsy_1933 or Dtpsy_2721